One subsystem of Oribacterium_sp._P6A1_[OrispP6A1_FD]-draft (thh32/MiMiC2), a genome-scale metabolic model of Oribacterium sp. P6A1: 3 reactions and 2 genes.

reaction | equation | compartment | EC | gene rule | PMID
oxaloacetate carboxy-lyase (pyruvate-forming) | H+ + Oxaloacetate -> CO2 + Pyruvate | cytosol | 4.1.1.112, 4.1.1.3, 7.2.4.2 | scaffold00013_69639_71045 or scaffold00008_88329_87169 | -
D-4-Hydroxy-2-oxoglutarate glyoxylate-lyase | (2R)-2-hydroxy-4-oxopentanedioate <-> Glyoxalate + Pyruvate | cytosol | 4.1.1.112, 4.1.1.3, 7.2.4.2 | scaffold00013_69639_71045 | -
methyloxaloacetate carboxy-lyase (2-oxobutanoate-forming) | H+ + Methyloxaloacetate -> CO2 + 2-Oxobutyrate | cytosol | 4.1.1.112, 4.1.1.3, 7.2.4.2 | scaffold00013_69639_71045 | -

Subsystem: protocatechuate degradation I (meta-cleavage pathway)